# Cardiolipin Biosynthesis CL(16:1(9Z)/22:6(4Z,7Z,10Z,13Z,16Z,19Z)/20:4(5Z,8Z,11Z,14Z)/20:4(5Z,8Z,11Z,14Z)) (SMP0093379, PW094400)

Organism: Rattus norvegicus
Category: Metabolic

## Description
Cardiolipin (CL) is an important component of the inner mitochondrial membrane where it constitutes about 20% of the total lipid composition. It is essential for the optimal function of numerous enzymes that are involved in mitochondrial energy metabolism (Wikipedia). Cardiolipin biosynthesis occurs mainly in the mitochondria, but there also exists an alternative synthesis route for CDP-diacylglycerol that takes place in the endoplasmic reticulum. This second route may supplement this pathway. All membrane-localized enzymes are coloured dark green in the image. First, dihydroxyacetone phosphate (or glycerone phosphate) from glycolysis is used by the cytosolic enzyme glycerol-3-phosphate dehydrogenase [NAD(+)] to synthesize sn-glycerol 3-phosphate. Second, the mitochondrial outer membrane enzyme glycerol-3-phosphate acyltransferase esterifies an acyl-group to the sn-1 position of sn-glycerol 3-phosphate to form 1-acyl-sn-glycerol 3-phosphate (lysophosphatidic acid or LPA). Third, the enzyme 1-acyl-sn-glycerol-3-phosphate acyltransferase converts LPA into phosphatidic acid (PA or 1,2-diacyl-sn-glycerol 3-phosphate) by esterifying an acyl-group to the sn-2 position of the glycerol backbone. PA is then transferred to the inner mitochondrial membrane to continue cardiolipin synthesis. Fourth, magnesium-dependent phosphatidate cytidylyltransferase catalyzes the conversion of PA into CDP-diacylglycerol. Fifth, CDP-diacylglycerol--glycerol-3-phosphate 3-phosphatidyltransferase synthesizes phosphatidylglycerophosphate (PGP). Sixth, phosphatidylglycerophosphatase and protein-tyrosine phosphatase dephosphorylates PGP to form phosphatidylglycerol (PG). Last, cardiolipin synthase catalyzes the synthesis of cardiolipin by transferring a phosphatidyl group from a second CDP-diacylglycerol to PG. It requires a divalent metal cation cofactor.

## Steps
1. NADH + Dihydroxyacetone phosphate + Hydrogen Ion => NAD + Glycerol 3-phosphate; catalysed by Glycerol-3-phosphate dehydrogenase [NAD(+)], cytoplasmic (Gpd1l)
2. Palmitoleyl-CoA + Glycerol 3-phosphate => Coenzyme A + LPA(16:1(9Z)/0:0); catalysed by Glycerol-3-phosphate acyltransferase 2, mitochondrial (Gpat2)
3. Docosahexaenoyl-CoA + LPA(16:1(9Z)/0:0) => Coenzyme A + PA(16:1(9Z)/22:6(4Z,7Z,10Z,13Z,16Z,19Z)); catalysed by 1-acylglycerol-3-phosphate O-acyltransferase 1
4. Transport: PA(16:1(9Z)/22:6(4Z,7Z,10Z,13Z,16Z,19Z)) [Mitochondrial Outer Membrane] => PA(16:1(9Z)/22:6(4Z,7Z,10Z,13Z,16Z,19Z)) [Mitochondrial Inner Membrane]
5. PA(16:1(9Z)/22:6(4Z,7Z,10Z,13Z,16Z,19Z)) + Cytidine triphosphate => CDP-DG(16:1(9Z)/22:6(4Z,7Z,10Z,13Z,16Z,19Z)) + Pyrophosphate; catalysed by Phosphatidate cytidylyltransferase (Cds2); EC 2.7.7.41
6. CDP-DG(16:1(9Z)/22:6(4Z,7Z,10Z,13Z,16Z,19Z)) + Glycerol 3-phosphate => PGP(16:1(9Z)/22:6(4Z,7Z,10Z,13Z,16Z,19Z)) + Cytidine monophosphate; catalysed by CDP-diacylglycerol--glycerol-3-phosphate 3-phosphatidyltransferase (Pgs1); EC 2.7.8.5
7. PGP(16:1(9Z)/22:6(4Z,7Z,10Z,13Z,16Z,19Z)) + Water => PG(16:1(9Z)/22:6(4Z,7Z,10Z,13Z,16Z,19Z)) + Phosphate; catalysed by Phosphatidylglycerophosphatase and protein-tyrosine phosphatase 1 (Ptpmt1)
8. PG(16:1(9Z)/22:6(4Z,7Z,10Z,13Z,16Z,19Z)) + CDP-DG(20:4(5Z,8Z,11Z,14Z)/20:4(5Z,8Z,11Z,14Z)) => Cytidine monophosphate + CL(16:1(9Z)/22:6(4Z,7Z,10Z,13Z,16Z,19Z)/20:4(5Z,8Z,11Z,14Z)/20:4(5Z,8Z,11Z,14Z)); catalysed by Cardiolipin synthase (CMP-forming) (Crls1)

## Linked pathways
Glycolysis via Dihydroxyacetone phosphate

## Proteins
Phosphatidate cytidylyltransferase (Cds2, G3V8W2); Phosphatidylglycerophosphatase and protein-tyrosine phosphatase 1 (Ptpmt1, G3V7B6); CDP-diacylglycerol--glycerol-3-phosphate 3-phosphatidyltransferase (Pgs1, D4A5W8); Cardiolipin synthase (CMP-forming) (Crls1, Q5U2V5); Glycerol-3-phosphate dehydrogenase [NAD(+)] (Gpd1l, D3ZAP9); Glycerol-3-phosphate acyltransferase 2, mitochondrial (Gpat2, D3ZI76); 1-acylglycerol-3-phosphate O-acyltransferase 1

## Metabolites
CDP-DG(16:1(9Z)/22:6(4Z,7Z,10Z,13Z,16Z,19Z)); CDP-DG(20:4(5Z,8Z,11Z,14Z)/20:4(5Z,8Z,11Z,14Z)); CL(16:1(9Z)/22:6(4Z,7Z,10Z,13Z,16Z,19Z)/20:4(5Z,8Z,11Z,14Z)/20:4(5Z,8Z,11Z,14Z)); Coenzyme A; Cytidine monophosphate; Cytidine triphosphate; Dihydroxyacetone phosphate; Docosahexaenoyl-CoA; Glycerol 3-phosphate; Hydrogen Ion; LPA(16:1(9Z)/0:0); NAD; NADH; PA(16:1(9Z)/22:6(4Z,7Z,10Z,13Z,16Z,19Z)); PG(16:1(9Z)/22:6(4Z,7Z,10Z,13Z,16Z,19Z)); PGP(16:1(9Z)/22:6(4Z,7Z,10Z,13Z,16Z,19Z)); Palmitoleyl-CoA; Phosphate; Pyrophosphate; Water